Reactions with no subsystem in Parabacteroides distasonis (strain ATCC 8503 / DSM 20701 / NCTC 11152) (part 2 of 5)
Subsystem of Path2Models BMID000000140276, a genome-scale metabolic model of Parabacteroides distasonis (strain ATCC 8503 / DSM 20701 / NCTC 11152). It holds 674 reactions and 513 genes.

- H(+) + NADPH + 3-oxo-docosapentaenoyl-CoA ⇌ NADP(+) + 3-hydroxy-docosapentaenoyl-CoA in the intracellular. MNXR62989_i (EC 1.1.1.100), encoded by MetaCyc_GCNH_566_MONOMER or MetaCyc_GCNH_570_MONOMER or MetaCyc_GCNH_1494_MONOMER or MetaCyc_GCNH_3624_MONOMER.
- H(+) + NADPH ⇌ NADP(+) + H2 in the intracellular. hydrogen:NADP+ oxidoreductase (EC 1.12.1.2, 1.12.1.3), encoded by MetaCyc_GCNH_6_MONOMER or MetaCyc_GCNH_1040_MONOMER.
- 2 H(+) + H2 + a menaquinone ⇌ 2 H(+) + a menaquinol in the intracellular. MNXR63898_i (EC 1.12.99.6), encoded by MetaCyc_GCNH_6_MONOMER.
- protoporphyrinogen(2-) + 3 a menaquinone ⇌ 3 a menaquinol + Protoporphyrin in the intracellular. MNXR63934_i (EC 1.3.5.3), no gene assigned.
- succinate(2-) + a menaquinone ⇌ a menaquinol + fumarate(2-) in the intracellular. MNXR52112_i (EC 1.3.5.4), encoded by MetaCyc_GCNH_3027_MONOMER.
- a menaquinol + oxaloacetate ⇌ a menaquinone + (S)-malate in the intracellular. MNXR52452_i (EC 1.1.5.4), no gene assigned.
- a quinone + (S)-malate ⇌ a quinol + oxaloacetate in the intracellular. MNXR37177_i (EC 1.1.5.4), encoded by MetaCyc_GCNH_389_MONOMER or MetaCyc_GCNH_710_MONOMER.
- citrate ⇌ acetate + oxaloacetate in the intracellular. citrate oxaloacetate-lyase (forming acetate from the pro-S carboxymethyl group of citrate) (EC 4.1.3.6), encoded by BDI_1076.
- H(+) + thioredoxin + trioxidosulfanidosulfate(1-) + O-acetyl-L-serine zwitterion ⇌ thioredoxin disulfide + acetate + L-cysteine zwitterion + HSO(3)(-) in the intracellular. O3-acetyl-L-serine:thiosulfate 2-amino-2-carboxyethyltransferase (reducing, L-cysteine-forming) (EC 2.5.1.47, 2.5.1.49, 4.2.99.8), encoded by BDI_0970 or BDI_2552 or BDI_3768.
- H2O + pyruvate + L-glutamine residue ⇌ CO(2) + an ubiquinol + acetate in the intracellular. MNXR62394_i (EC 1.2.5.1), encoded by MetaCyc_GCNH_986_MONOMER.
- beta-D-glucose + L-glutamine residue ⇌ an ubiquinol + D-glucono-1,5-lactone in the intracellular. MNXR61961_i (EC 1.1.5.2), no gene assigned.
- (S)-dihydroorotate + L-glutamine residue ⇌ an ubiquinol + orotate in the intracellular. MNXR63948_i (EC 1.3.5.2, 1.3.99.11), no gene assigned.
- L-glutamine residue + sn-glycerol 3-phosphate(2-) ⇌ an ubiquinol + glycerone phosphate in the intracellular. MNXR63900_i (EC 1.1.5.3), encoded by MetaCyc_GCNH_149_MONOMER or MetaCyc_GCNH_1812_MONOMER.
- succinate(2-) + L-glutamine residue ⇌ an ubiquinol + fumarate(2-) in the intracellular. MNXR64189_i (EC 1.3.5.1), encoded by MetaCyc_GCNH_3203_MONOMER.
- H(+) + NADH(2-) + L-glutamine residue ⇌ an ubiquinol + NAD(+) in the intracellular. MNXR63912_i (EC 1.6.5.3, 1.6.5.9), encoded by MetaCyc_GCNH_54_MONOMER or MetaCyc_GCNH_166_MONOMER or MetaCyc_GCNH_1724_MONOMER.
- 5 H(+) + NADH(2-) + L-glutamine residue ⇌ 4 H(+) + an ubiquinol + NAD(+) in the intracellular. MNXR62045_i (EC 1.6.5.3), encoded by MetaCyc_GCNH_54_MONOMER or MetaCyc_GCNH_166_MONOMER or MetaCyc_GCNH_1041_MONOMER or MetaCyc_GCNH_1042_MONOMER or MetaCyc_GCNH_1043_MONOMER or MetaCyc_GCNH_1724_MONOMER.
- ethanol + L-glutamine residue ⇌ an ubiquinol + acetaldehyde in the intracellular. MNXR62271_i (EC 1.1.5.5), encoded by MetaCyc_GCNH_585_MONOMER or MetaCyc_GCNH_695_MONOMER.
- 4 H(+) + 2 H2O + 2 L-glutamine residue ⇌ 4 H(+) + 2 an ubiquinol + dioxygen in the intracellular. MNXR63906_i (EC 1.10.3.-), encoded by MetaCyc_GCNH_2642_MONOMER or MetaCyc_GCNH_2643_MONOMER.
- 5 H(+) + 2 H2O + 2 L-glutamine residue ⇌ 5 H(+) + 2 an ubiquinol + dioxygen in the intracellular. MNXR62587_i (EC 1.10.3.10, 1.10.3.11), encoded by MetaCyc_GCNH_2642_MONOMER or MetaCyc_GCNH_2643_MONOMER.
- H(+) + an ubiquinol + (S)-1-pyrroline-5-carboxylate ⇌ L-proline + L-glutamine residue in the intracellular. MNXR63984_i, encoded by MetaCyc_GCNH_1020_MONOMER or MetaCyc_GCNH_2245_MONOMER.
- 2 a reduced c-type cytochrome + L-glutamine residue ⇌ an ubiquinol + 2 ferricytochrome c in the intracellular. MNXR61449_i (EC 1.10.2.2), no gene assigned.
- 7 H(+) + nitrite + 6 a reduced c-type cytochrome ⇌ NH4(+) + 2 H2O + 6 ferricytochrome c in the intracellular. MNXR61471_i (EC 1.7.2.2), encoded by MetaCyc_GCNH_109_MONOMER or MetaCyc_GCNH_674_MONOMER.
- 2 H2O + 2 ferricytochrome c ⇌ 2 a reduced c-type cytochrome + hydrogen peroxide in the intracellular. MNXR61915_i (EC 1.11.1.5), encoded by MetaCyc_GCNH_985_MONOMER or MetaCyc_GCNH_1046_MONOMER.
- 2 H2O + 4 ferricytochrome c ⇌ 4 a reduced c-type cytochrome + dioxygen in the intracellular. MNXR61914_i (EC 1.9.3.1), no gene assigned.
- a 7,8-dihydroxy-long-chain acyl-[acp]: + dioxygen + a reduced flavodoxin ⇌ 7-oxoheptanoyl-[acyl-carrier-protein]: + an n-alkanal + 2 H2O + an oxidized flavodoxin in the intracellular. RXN-13991, no gene assigned.
- acyl-[acyl-carrier protein] + 2 a reduced flavodoxin + 3 dioxygen ⇌ a pimelyl-[acp] + an n-alkanal + 2 an oxidized flavodoxin + 3 H2O + H(+) in the intracellular. RXN-13834, no gene assigned.
- 7-oxoheptanoyl-[acyl-carrier-protein]: + an oxidized flavodoxin + H2O ⇌ a pimelyl-[acp] + a reduced flavodoxin + H(+) in the intracellular. RXN-13837, no gene assigned.
- a 7-hydroxy-long-chain acyl-[acp]: + a reduced flavodoxin + dioxygen ⇌ a 7,8-dihydroxy-long-chain acyl-[acp]: + an oxidized flavodoxin + H2O in the intracellular. RXN-13836, no gene assigned.
- acyl-[acyl-carrier protein] + a reduced flavodoxin + dioxygen ⇌ a 7-hydroxy-long-chain acyl-[acp]: + an oxidized flavodoxin + H2O in the intracellular. RXN-13835, no gene assigned.
- H(+) + an oxidized flavodoxin + NADPH ⇌ a reduced flavodoxin + NADP(+) in the intracellular. MNXR20356_i (EC 1.18.1.2), encoded by MetaCyc_GCNH_3675_MONOMER.
- S-adenosyl-L-methionine + a reduced flavodoxin + a [formate C acetyltransferase]-glycine ⇌ a [formate C acetyltransferase]-glycin -2-yl radical + a flavodoxin semiquinone + 5'-deoxyadenosine + L-methionine zwitterion in the intracellular. MNXR49917_i (EC 1.97.1.4), encoded by MetaCyc_GCNH_786_MONOMER or MetaCyc_GCNH_3387_MONOMER.
- H(+) + biotin + 2 5'-deoxyadenosine + 2 L-methionine zwitterion + an unsulfurated sulfur acceptor ⇌ dethiobiotin(1-) + 2 S-adenosyl-L-methionine + S-sulfanyl-[acceptor] in the intracellular. MNXR49040_i (EC 2.8.1.6), encoded by MetaCyc_GCNH_1908_MONOMER or MetaCyc_GCNH_1912_MONOMER.
- H(+) + S-adenosyl-L-homocysteine + 5'-deoxyadenosine + L-methionine zwitterion + an unsulfurated sulfur acceptor + 2-methylthio-N-6-isopentyl adenosine-37 tRNA ⇌ 2 S-adenosyl-L-methionine + N-6-isopentyl adenosine-37 tRNA + S-sulfanyl-[acceptor] in the intracellular. MNXR49860_i (EC 2.8.1.-), encoded by MetaCyc_GCNH_2409_MONOMER.
- S-adenosyl-L-homocysteine + malonyl-CoA methyl ester ⇌ S-adenosyl-L-methionine + malonyl-CoA in the intracellular. MNXR62389_i (EC 2.1.1.197), no gene assigned.
- H(+) + NADH(2-) + acetyl-CoA(4-) + NADPH + malonyl-CoA ⇌ CoA + CO(2) + acyl-CoA + NADP(+) + NAD(+) in the intracellular. MNXR61944_i (EC 2.3.1.86), encoded by MetaCyc_GCNH_2766_MONOMER.
- diphosphate(3-) + AMP + acyl-CoA ⇌ CoA + ATP + oleate in the intracellular. MNXR22988_i (EC 6.2.1.3), encoded by MetaCyc_GCNH_51_MONOMER or MetaCyc_GCNH_527_MONOMER or MetaCyc_GCNH_615_MONOMER or MetaCyc_GCNH_2748_MONOMER.
- diphosphate(3-) + AMP + oleoyl-CoA(4-) ⇌ CoA + ATP + oleate in the intracellular. MNXR2010_i (EC 6.2.1.3), encoded by MetaCyc_GCNH_51_MONOMER or MetaCyc_GCNH_527_MONOMER or MetaCyc_GCNH_615_MONOMER or MetaCyc_GCNH_2748_MONOMER.
- H2O + an all-trans-retinyl ester ⇌ oleate + all-trans-retinol in the intracellular. MNXR22237_i (EC 3.1.1.1), encoded by MetaCyc_GCNH_2736_MONOMER.
- H(+) + H(+) + 3-ureido-isobutyrate + H2O ⇌ CO(2) + NH4(+) + (R)-3-aminoisobutyric acid zwitterion in the intracellular. MNXR55115_i (EC 3.5.1.6), encoded by MetaCyc_GCNH_1173_MONOMER.
- H(+) + 2-oxoglutarate ⇌ CO(2) + 4-oxobutanoate in the intracellular. 2-Oxoglutarate carboxy-lyase (EC 4.1.1.71), encoded by MetaCyc_GCNH_1134_MONOMER.
- glycine + a [glycine-cleavage complex H protein] N6-lipoyl-L-lysine ⇌ a [glycine-cleavage complex H protein] N6-aminomethyldihydrolipoyl-L-lysine + CO(2) in the intracellular. MNXR20389_i (EC 1.4.4.2), encoded by MetaCyc_GCNH_467_MONOMER.
- a [glycine-cleavage complex H protein] N6-aminomethyldihydrolipoyl-L-lysine + (6S)-5,6,7,8-tetrahydrofolate ⇌ a [glycine-cleavage complex H protein] N6-dihydrolipoyl-L-lysine + NH4(+) + (6R)-5,10-methylenetetrahydrofolate in the intracellular. MNXR20390_i (EC 2.1.2.10), encoded by MetaCyc_GCNH_312_MONOMER.
- H(+) + NADH(2-) + a [glycine-cleavage complex H protein] N6-lipoyl-L-lysine ⇌ a [glycine-cleavage complex H protein] N6-dihydrolipoyl-L-lysine + NAD(+) in the intracellular. MNXR23378_i (EC 1.8.1.4), encoded by MetaCyc_GCNH_689_MONOMER.
- 3 H(+) + 2 NADH(2-) + L-histidine zwitterion ⇌ L-histidinol(1+) + H2O + 2 NAD(+) in the intracellular. L-Histidinol:NAD+ oxidoreductase (EC 1.1.1.23), encoded by BDI_0967 or MetaCyc_GCNH_966_MONOMER.
- H(+) + NADH(2-) + a trans hexadecenoyl-[acp] ⇌ a palmitoyl-[acp] + NAD(+) in the intracellular. MNXR23954_i (EC 1.3.1.9), no gene assigned.
- H(+) + NADPH + a trans hexadecenoyl-[acp] ⇌ a palmitoyl-[acp] + NADP(+) in the intracellular. MNXR23883_i (EC 1.3.1.39), encoded by MetaCyc_GCNH_2766_MONOMER.
- (4S)-4-hydroxy-2,3,4,5-tetrahydro-(2S)-dipicolinate + NADPH + H(+) ⇌ (S)-2,3,4,5-tetrahydrodipicolinate(2-) + NADP(+) + H2O in the intracellular. RXN-14014, encoded by MetaCyc_GCNH_2841_MONOMER.
- an oxidized nitroaromatic compound + NADPH ⇌ a reduced nitroaromatic compound + NADP(+) in the intracellular. MNXR20718_i (EC 1.-.-.-), encoded by MetaCyc_GCNH_166_MONOMER or MetaCyc_GCNH_1724_MONOMER.
- H(+) + NADPH + selenodiglutathione(2-) ⇌ H(+) + NADP(+) + glutathione + glutathioselenol(1-) in the intracellular. MNXR62701_i, no gene assigned.
- H(+) + NADPH + glutathioselenol(1-) ⇌ NADP(+) + glutathione + hydrogen selenide in the intracellular. MNXR62703_i, no gene assigned.
- 3 H(+) + selenous acid + AMP + glutathione disulfide(2-) ⇌ 2 H(+) + adenosine 5'-phosphoselenate + 2 glutathione in the intracellular. MNXR62674_i (EC 1.8.4.9), no gene assigned.
- H(+) + NADPH + an acetoacetyl-[acp] ⇌ NADP(+) + a (R)-3-hydroxybutanoyl-[acp] in the intracellular. MNXR23861_i (EC 1.1.1.100), encoded by MetaCyc_GCNH_566_MONOMER or MetaCyc_GCNH_570_MONOMER or MetaCyc_GCNH_1494_MONOMER or MetaCyc_GCNH_3624_MONOMER or MetaCyc_GCNH_2766_MONOMER.
- H2O + a crotonyl-[acp] ⇌ a (R)-3-hydroxybutanoyl-[acp] in the intracellular. MNXR20006_i (EC 4.2.1.59), encoded by MetaCyc_GCNH_2766_MONOMER.
- a stearoyl-[acp] + NADP(+) ⇌ a trans-octadec-2-enoyl-[acp] + NADPH + H(+) in the intracellular. RXN3O-5293, encoded by MetaCyc_GCNH_2766_MONOMER.
- H(+) + NADPH + a 3-oxo-docosapentaenoyl [acp] ⇌ NADP(+) + 3R-hydroxy-docosapentaenoyl [acp] in the intracellular. MNXR62742_i (EC 1.1.1.100), encoded by MetaCyc_GCNH_2766_MONOMER.
- H(+) + NADPH + a 3-oxoacyl-[acp] ⇌ NADP(+) + a (3R)-3-hydroxyacyl-[acyl-carrier protein] in the intracellular. MNXR19616_i (EC 1.1.1.100), encoded by MetaCyc_GCNH_566_MONOMER or MetaCyc_GCNH_570_MONOMER or MetaCyc_GCNH_1494_MONOMER or MetaCyc_GCNH_3624_MONOMER or MetaCyc_GCNH_2766_MONOMER.
- H2O + a trans-2-enoyl-[acyl-carrier protein] ⇌ a (3R)-3-hydroxyacyl-[acyl-carrier protein] in the intracellular. MNXR19611_i (EC 4.2.1.59), encoded by MetaCyc_GCNH_2766_MONOMER.
- H(+) + NADPH + a trans dodec-2-enoyl-[acp] ⇌ NADP(+) + a dodecanoyl-[acp] in the intracellular. MNXR23876_i (EC 1.3.1.39), no gene assigned.
- H(+) + NADH(2-) + a trans dodec-2-enoyl-[acp] ⇌ a dodecanoyl-[acp] + NAD(+) in the intracellular. MNXR23952_i (EC 1.3.1.9), no gene assigned.
- H(+) + a dodecanoyl-[acp] + malonyl-CoA ⇌ CoA + CO(2) + a 3-oxo-myristoyl-[acp] in the intracellular. MNXR63796_i (EC 2.3.1.41), encoded by MetaCyc_GCNH_2766_MONOMER.
- NADH(2-) + 3-ammonio-2-oxopropyl phosphate(1-) + CO(2) ⇌ 4-(phosphonooxy)-L-threonine + NAD(+) in the intracellular. 4-(phosphonooxy)threonine:NAD oxidoreductase (EC 1.1.1.262), encoded by MetaCyc_GCNH_187_MONOMER.
- H(+) + NADH(2-) + a trans hex-2-enoyl-[acp] ⇌ a hexanoyl-[acp] + NAD(+) in the intracellular. MNXR23949_i (EC 1.3.1.9), no gene assigned.
- H(+) + NADPH + a trans hex-2-enoyl-[acp] ⇌ NADP(+) + a hexanoyl-[acp] in the intracellular. MNXR23866_i (EC 1.3.1.39), no gene assigned.
- H(+) + a hexanoyl-[acp] + malonyl-CoA ⇌ CoA + CO(2) + a 3-oxo-octanoyl-[acp] in the intracellular. MNXR63793_i (EC 2.3.1.41), encoded by MetaCyc_GCNH_2766_MONOMER.
- H(+) + NADPH + a 3-oxo-octanoyl-[acp] ⇌ a (R)-3-hydroxyoctanoyl-[acp] + NADP(+) in the intracellular. MNXR23868_i (EC 1.1.1.100), encoded by MetaCyc_GCNH_566_MONOMER or MetaCyc_GCNH_570_MONOMER or MetaCyc_GCNH_1494_MONOMER or MetaCyc_GCNH_3624_MONOMER.
- H2O + a trans oct-2-enoyl-[acp] ⇌ a (R)-3-hydroxyoctanoyl-[acp] in the intracellular. MNXR20007_i (EC 4.2.1.59), no gene assigned.
- H(+) + NADPH + a trans-Δ2-decenoyl-[acp] ⇌ NADP(+) + a decanoyl-[acp] in the intracellular. MNXR23872_i (EC 1.3.1.39), no gene assigned.
- H(+) + NADPH + a crotonyl-[acp] ⇌ NADP(+) + a butyryl-[acp] in the intracellular. MNXR23862_i (EC 1.3.1.39), encoded by MetaCyc_GCNH_2766_MONOMER.
- H(+) + aldehyde + NADPH ⇌ NADP(+) + a primary alcohol in the intracellular. primary_alcohol:NADP+ oxidoreductase (EC 1.1.1.2, 1.1.1.71), encoded by MetaCyc_GCNH_585_MONOMER or MetaCyc_GCNH_695_MONOMER.
- thioredoxin + alkyl hydroperoxide ⇌ thioredoxin disulfide + H2O + a primary alcohol in the intracellular. MNXR63926_i (EC 1.11.1.15), encoded by MetaCyc_GCNH_94_MONOMER or MetaCyc_GCNH_458_MONOMER.
- [protein]-disulfide + H2O + a primary alcohol ⇌ alkyl hydroperoxide + 2 peptidyl-cysteine in the intracellular. MNXR61450_i (EC 1.11.1.15), encoded by MetaCyc_GCNH_94_MONOMER.
- H2O + NAD(+) + a primary alcohol ⇌ H(+) + NADH(2-) + alkyl hydroperoxide in the intracellular. MNXR62107_i (EC 1.8.1.-), encoded by MetaCyc_GCNH_3390_MONOMER or MetaCyc_GCNH_3391_MONOMER.
- H2O + octanal + NAD(+) ⇌ 2 H(+) + NADH(2-) + octanoate in the intracellular. MNXR20704_i (EC 1.2.1.3), encoded by MetaCyc_GCNH_2081_MONOMER.
- H(+) + NADH(2-) + oxalatosuccinate(3-) ⇌ D-threo-isocitrate(3-) + NAD(+) in the intracellular. MNXR5767_i (EC 1.1.1.-, 1.1.1.41), encoded by MetaCyc_GCNH_1073_MONOMER.
- D-threo-isocitrate(3-) + NAD(+) ⇌ NADH(2-) + CO(2) + 2-oxoglutarate in the intracellular. MNXR3068_i (EC 1.1.1.286, 1.1.1.41), encoded by MetaCyc_GCNH_1073_MONOMER.
- 2 H(+) + 2-oxoglutarate + dioxygen ⇌ 3 CO(2) + H2O + ethene in the intracellular. 2-oxoglutarate:oxygen oxidoreductase (decarboxylating, ethylene-forming) (EC 1.13.12.19), no gene assigned.
- H(+) + (S)-methylmalonyl-CoA ⇌ CO(2) + propanoyl-CoA in the intracellular. MNXR62031_i (EC 4.1.1.41), encoded by MetaCyc_GCNH_75_MONOMER or MetaCyc_GCNH_163_MONOMER.
- H2O + oxaloacetate + propanoyl-CoA ⇌ H(+) + CoA + (2S,3S)-2-methylcitrate(3-) in the intracellular. MNXR61478_i (EC 2.3.3.5), encoded by MetaCyc_GCNH_1074_MONOMER.
- H(+) + (R)-methylmalonyl-CoA ⇌ CO(2) + propanoyl-CoA in the intracellular. MNXR63862_i (EC 4.1.1.41), encoded by MetaCyc_GCNH_75_MONOMER or MetaCyc_GCNH_163_MONOMER.
- H(+) + ADP + phosphate + (S)-methylmalonyl-CoA ⇌ ATP + bicarbonate + propanoyl-CoA in the intracellular. MNXR62080_i (EC 6.4.1.3), encoded by MetaCyc_GCNH_75_MONOMER.
- 2 H(+) + carbamoyl phosphate(2-) + 2 ADP + phosphate ⇌ NH4(+) + 2 ATP + bicarbonate in the intracellular. R07641 (EC 6.3.4.16, 6.3.5.5), encoded by MetaCyc_GCNH_3419_MONOMER or MetaCyc_GCNH_431_MONOMER or MetaCyc_GCNH_579_MONOMER.
- H(+) + a carboxylated-biotinylated [BCCP dimer] + ADP + phosphate ⇌ ATP + bicarbonate + a biotinylated [BCCP dimer] in the intracellular. MNXR20175_i (EC 6.3.4.14), encoded by MetaCyc_GCNH_76_MONOMER.
- oxaloacetate + phosphate ⇌ bicarbonate + phosphoenolpyruvate in the intracellular. MNXR6776_i (EC 4.1.1.31), no gene assigned.
- H(+) + ADP + phosphate + malonyl-CoA ⇌ acetyl-CoA(4-) + ATP + bicarbonate in the intracellular. MNXR61852_i (EC 6.4.1.2), encoded by MetaCyc_GCNH_75_MONOMER or MetaCyc_GCNH_657_MONOMER.
- H(+) + CoA + H2O + N-acetylglutaminylglutamine ⇌ acetyl-CoA(4-) + 2 L-glutamine zwitterion in the intracellular. MNXR63000_i, no gene assigned.
- CoA + a [pyruvate dehydrogenase E2 protein] N6-S-acetyldihydrolipoyl-L-lysine ⇌ a [pyruvate dehydrogenase E2 protein] N6-dihydrolipoyl-L-lysine + acetyl-CoA(4-) in the intracellular. MNXR24111_i (EC 2.3.1.12), encoded by MetaCyc_GCNH_986_MONOMER.
- H(+) + NADH(2-) + a [pyruvate dehydrogenase E2 protein] N6-lipoyl-L-lysine ⇌ a [pyruvate dehydrogenase E2 protein] N6-dihydrolipoyl-L-lysine + NAD(+) in the intracellular. MNXR24110_i (EC 1.8.1.4), encoded by MetaCyc_GCNH_986_MONOMER.
- H(+) + NADH(2-) ⇌ NAD(+) + H2 in the intracellular. Hydrogen:NAD+ oxidoreductase (EC 1.12.1.2, 1.8.1.15), encoded by MetaCyc_GCNH_6_MONOMER.
- 2 H(+) + a reduced hydrogenase 3 ⇌ an oxidized hydrogenase 3 + H2 in the intracellular. MNXR62576_i, encoded by MetaCyc_GCNH_6_MONOMER.
- H(+) + a reduced hydrogenase 3 + CO(2) ⇌ an oxidized hydrogenase 3 + formate in the intracellular. MNXR22038_i, no gene assigned.
- H2O + formyl-L-methionyl peptide ⇌ H(+) + formate + methionyl peptide in the intracellular. Formyl-L-methionyl peptide amidohydrolase (EC 3.5.1.88), encoded by MetaCyc_GCNH_656_MONOMER.
- H(+) + N(2)-formyl-N(1)-(5-phospho-D-ribosyl)glycinamide(2-) + ADP + phosphate ⇌ ATP + formate + N(1)-(5-phospho-D-ribosyl)glycinamide(1-) in the intracellular. glycinamide ribonucleotide transformylase (EC 2.1.2.-), encoded by MetaCyc_GCNH_2820_MONOMER or MetaCyc_GCNH_3572_MONOMER.
- ADP + an N10-formyl-tetrahydrofolate + phosphate ⇌ a tetrahydrofolate-glutamate + ATP + formate in the intracellular. MNXR22734_i (EC 6.3.4.3), encoded by MetaCyc_GCNH_1012_MONOMER.
- 2 H(+) + H2O + dioxygen + 4-Imidazolone-5-propanoate ⇌ NH4(+) + formate + 4-oxoglutaramate in the intracellular. MNXR63351_i, no gene assigned.
- H2O + formyl-isoglutamine ⇌ formate + L-isoglutamine in the intracellular. MNXR22864_i, no gene assigned.
- H(+) + formate ⇌ CO(2) + H2 in the intracellular. R09094, no gene assigned.
- 2-Hydroxymuconate semialdehyde + CO(2) ⇌ H(+) + H(+) + 2-hydroxy-5-carboxymuconate-6-semialdehyde in the intracellular. MNXR62231_i, no gene assigned.
- H(+) + 2-hydroxy-5-carboxymuconate-6-semialdehyde ⇌ 3,4-dihydroxybenzoate + dioxygen in the intracellular. MNXR21085_i, no gene assigned.
- 2 H(+) + 2 superoxide ⇌ hydrogen peroxide + dioxygen in the intracellular. superoxide:superoxide oxidoreductase (EC 1.15.1.1), encoded by MetaCyc_GCNH_1201_MONOMER.
- H(+) + N(omega)-hydroxyarginine + CO(2) + succinate(2-) ⇌ 2-oxoglutarate + dioxygen + L-argininium(1+) in the intracellular. MNXR9564_i (EC 1.14.11.34), no gene assigned.
- CoA + 2-oxoglutarate + NAD(+) ⇌ NADH(2-) + CO(2) + succinyl-CoA in the intracellular. MNXR61625_i, encoded by MetaCyc_GCNH_689_MONOMER.
- ADP + phosphate + succinyl-CoA ⇌ CoA + succinate(2-) + ATP in the intracellular. MNXR64187_i (EC 6.2.1.5), no gene assigned.
- AH2 + fumarate(2-) ⇌ succinate(2-) + an oxidized electron acceptor in the intracellular. succinate:acceptor oxidoreductase (EC 1.3.99.1), encoded by BDI_3208 or BDI_3209 or BDI_3210 or MetaCyc_GCNH_3202_MONOMER.
- pyruvate + AH2 ⇌ (S)-lactate + an oxidized electron acceptor in the intracellular. MNXR62000_i, no gene assigned.
- pyruvate + AH2 ⇌ (R)-lactate + an oxidized electron acceptor in the intracellular. (R)-2-hydroxy-acid:acceptor 2-oxidoreductase (EC 1.1.99.6), encoded by MetaCyc_GCNH_2953_MONOMER.
- AH2 ⇌ an oxidized electron acceptor + H2 in the intracellular. hydrogen:(acceptor) oxidoreductase (EC 1.12.1.2, 1.12.2.1, 1.12.99.6), encoded by MetaCyc_GCNH_6_MONOMER or MetaCyc_GCNH_1806_MONOMER.
- 2 H2O + an oxidized electron acceptor ⇌ hydrogen peroxide + AH2 in the intracellular. donor:hydrogen-peroxide oxidoreductase (EC 1.11.1.16, 1.11.1.21, 1.11.1.7), encoded by MetaCyc_GCNH_1736_MONOMER.
- H(+) + NADH(2-) + an oxidized electron acceptor ⇌ AH2 + NAD(+) in the intracellular. NADH:acceptor oxidoreductase (EC 1.6.99.3, 1.6.99.5), encoded by MetaCyc_GCNH_54_MONOMER or MetaCyc_GCNH_166_MONOMER or MetaCyc_GCNH_1724_MONOMER.
- H(+) + 2-acetyllactate + an oxidized electron acceptor ⇌ CO(2) + butane-2,3-dione + AH2 in the intracellular. MNXR63289_i, no gene assigned.
- AH2 + hydroxylamine ⇌ NH4(+) + H2O + an oxidized electron acceptor in the intracellular. ammonia:acceptor oxidoreductase (EC 1.7.99.1), encoded by MetaCyc_GCNH_1717_MONOMER.
- AH2 + (2E)-3-[(3aS,4S,5R,7aS)-5-hydroxy-7a-methyl-1-oxo-octahydro-1H-inden-4-yl]prop-2-enoyl-CoA ⇌ 5-hydroxy-3-[(3aS,4S,5R,7aS)-7a-methyl-1,5-dioxo-octahydro-1H-inden-4-yl]propanoyl-CoA + an oxidized electron acceptor in the intracellular. MNXR62680_i (EC 1.3.99.-), no gene assigned.
- H(+) + NADPH + 3-[(3aS,4S,7aS)-7a-methyl-1,5-dioxo-octahydro-1H-inden-4-yl]propanoyl-CoA ⇌ 5-hydroxy-3-[(3aS,4S,5R,7aS)-7a-methyl-1,5-dioxo-octahydro-1H-inden-4-yl]propanoyl-CoA + NADP(+) in the intracellular. MNXR22342_i (EC 1.1.1.145), no gene assigned.
- a (1'-hydroxy-3',5'-dioxo-2'-(3''-oxobutanoyl)cyclohexyl)-3,5-dioxohexanethioate-[PKS-acp] + NADPH ⇌ a (1',5'-dihydroxy-3'-oxo-2'-(3''-oxobutanoyl)cyclohexyl)-3,5-dioxohexanethioate-[PKS-acp] + NADP(+) in the intracellular. MNXR24381_i (EC 1.3.1.-), encoded by MetaCyc_GCNH_396_MONOMER or MetaCyc_GCNH_397_MONOMER or MetaCyc_GCNH_1565_MONOMER.
- H(+) + cobalt-precorrin-6A + NADPH ⇌ cobalt-precorrin-6B + NADP(+) in the intracellular. MNXR1262_i, encoded by MetaCyc_GCNH_1062_MONOMER.
- H(+) + S-adenosyl-L-homocysteine + cobalt-precorrin-7 ⇌ S-adenosyl-L-methionine + cobalt-precorrin-6B in the intracellular. MNXR17541_i (EC 2.1.1.-), encoded by MetaCyc_GCNH_1064_MONOMER.
- H(+) + S-adenosyl-L-homocysteine + N1-methylguanine9 in tRNA ⇌ guanine9 in tRNA + S-adenosyl-L-methionine in the intracellular. MNXR57541_i (EC 2.1.1.221), encoded by MetaCyc_GCNH_1233_MONOMER.
- H(+) + S-adenosyl-L-homocysteine + N1-methylguanine37 in tRNA ⇌ guanine37 in tRNA + S-adenosyl-L-methionine in the intracellular. MNXR57540_i (EC 2.1.1.228), encoded by MetaCyc_GCNH_1233_MONOMER.
- H(+) + S-adenosyl-L-methionine + cobalt-precorrin-3 ⇌ S-adenosyl-L-homocysteine + cobalt-precorrin-4 in the intracellular. MNXR37816_i (EC 2.1.1.131), encoded by MetaCyc_GCNH_1065_MONOMER.
- S-adenosyl-L-homocysteine + cobalt-precorrin-5A ⇌ S-adenosyl-L-methionine + cobalt-precorrin-4 in the intracellular. MNXR37817_i (EC 2.1.1.133), encoded by MetaCyc_GCNH_1063_MONOMER.
- 2 H(+) + precorrin-4(8-) + S-adenosyl-L-homocysteine ⇌ S-adenosyl-L-methionine + precorrin-3B in the intracellular. MNXR36765_i (EC 2.1.1.131), encoded by MetaCyc_GCNH_1065_MONOMER.
- H2O + NAD(+) + precorrin-3B ⇌ H(+) + NADH(2-) + precorrin-3A(7-) + dioxygen in the intracellular. MNXR37261_i (EC 1.14.13.83), no gene assigned.
- 2 H(+) + NADH(2-) + urate ⇌ 9H-xanthine + H2O + NAD(+) in the intracellular. MNXR26379_i (EC 1.17.1.4), no gene assigned.
- NAD(+) ⇌ cyclic ADP-ribose: C15H20N5O13P2 + nicotinamide in the intracellular. RXN-13872, no gene assigned.
- cyclic ADP-ribose: C15H20N5O13P2 + H2O ⇌ ADP-D-ribose + H(+) in the intracellular. RXN-13873, no gene assigned.
- ADP-D-ribosyl-(dinitrogen reductase) ⇌ a dinitrogen reductase + ADP-D-ribose in the intracellular. MNXR19817_i (EC 3.2.2.24), encoded by MetaCyc_GCNH_2970_MONOMER.
- H(+) + NADH(2-) + 3-oxo-fatty acyl-CoA(4-) ⇌ a (3S)-3-hydroxyacyl-CoA + NAD(+) in the intracellular. MNXR61444_i (EC 1.1.1.211, 1.1.1.35), encoded by MetaCyc_GCNH_1494_MONOMER.
- H2O + a trans-2-enoyl-CoA ⇌ a (3S)-3-hydroxyacyl-CoA in the intracellular. MNXR20333_i (EC 4.2.1.17, 4.2.1.74), encoded by MetaCyc_GCNH_1135_MONOMER.
- a (3R)-3-hydroxyacyl-CoA ⇌ a (3S)-3-hydroxyacyl-CoA in the intracellular. MNXR20609_i (EC 5.1.2.3), no gene assigned.
- DNA + NAD(+) + (deoxynucleotides)(m) ⇌ AMP + beta-nicotinamide D-ribonucleotide + (deoxynucleotides)(m) in the intracellular. MNXR61938_i (EC 6.5.1.2), encoded by MetaCyc_GCNH_798_MONOMER.
- diphosphate(3-) + AMP + deoxyribonucleotide ⇌ deoxyribonucleotide + ATP + (deoxynucleotides)(m) in the intracellular. MNXR61937_i (EC 6.5.1.1), encoded by MetaCyc_GCNH_798_MONOMER.
- H(+) + NADH(2-) + 3-methylthiopropanal ⇌ 3-methylthiopropanol + NAD(+) in the intracellular. MNXR22914_i (EC 1.1.1.1), encoded by MetaCyc_GCNH_585_MONOMER or MetaCyc_GCNH_695_MONOMER.
- H2O + fluoroacetaldehyde + NAD(+) ⇌ 2 H(+) + NADH(2-) + fluoroacetate in the intracellular. fluoroacetaldehyde:NAD+ oxidoreductase (EC 1.2.1.69), no gene assigned.
- 2 H(+) + AMP + NMNH ⇌ NADH(2-) + H2O in the intracellular. MNXR9877_i (EC 3.6.1.18, 3.6.1.22, 3.6.1.9), encoded by MetaCyc_GCNH_2302_MONOMER or MetaCyc_GCNH_3470_MONOMER.
- NADH(2-) + H2O ⇌ (6S)-6beta-hydroxy-1,4,5,6-tetrahydronicotinamide adenine dinucleotide in the intracellular. MNXR22348_i, no gene assigned.
- NADH(2-) + H2O ⇌ (6R)-6beta-hydroxy-1,4,5,6-tetrahydronicotinamide adenine dinucleotide in the intracellular. MNXR22349_i, no gene assigned.
- H(+) + NADH(2-) + acetyl-CoA(4-) + acetaldehyde ⇌ CoA + acetoin + NAD(+) in the intracellular. acetyl-CoA:acetoin O-acetyltransferase (EC 2.3.1.190), no gene assigned.
- H(+) + NADH(2-) + ketone ⇌ a secondary alcohol + NAD(+) in the intracellular. Secondary_alcohol:NAD+ oxidoreductase (EC 1.1.1.1, 1.1.1.-), encoded by MetaCyc_GCNH_585_MONOMER or MetaCyc_GCNH_695_MONOMER.
- H(+) + NADH(2-) + 3-methoxy-4-hydroxyphenylglycolaldehyde ⇌ 3-methoxy-4-hydroxyphenylglycol + NAD(+) in the intracellular. MNXR21100_i (EC 1.1.1.1), encoded by MetaCyc_GCNH_585_MONOMER or MetaCyc_GCNH_695_MONOMER.
- phytol + NAD(+) ⇌ phytenal: C20H38O + NADH(2-) + H(+) in the intracellular. RXN66-478, encoded by MetaCyc_GCNH_585_MONOMER or MetaCyc_GCNH_695_MONOMER.
- H(+) + NADH(2-) + 3-methylbutanal ⇌ isoamylol + NAD(+) in the intracellular. 3-Methylbutanol:NAD(P) oxidoreductase (EC 1.1.1.1, 1.1.1.265), encoded by MetaCyc_GCNH_585_MONOMER or MetaCyc_GCNH_695_MONOMER.
- H(+) + NADH(2-) + 3-indoleglycolaldehyde ⇌ NAD(+) + indole-3-glycol in the intracellular. MNXR22689_i (EC 1.1.1.1), encoded by MetaCyc_GCNH_585_MONOMER or MetaCyc_GCNH_695_MONOMER.
- H(+) + NADH(2-) + propanoyl-CoA ⇌ CoA + NAD(+) + propanal in the intracellular. MNXR62675_i (EC 1.2.1.-), no gene assigned.
- H(+) + NADH(2-) + isobutyraldehyde ⇌ isobutanol + NAD(+) in the intracellular. MNXR22890_i (EC 1.1.1.1), encoded by MetaCyc_GCNH_585_MONOMER or MetaCyc_GCNH_695_MONOMER.
- H(+) + NADH(2-) + 2-methylbutanal ⇌ 2-methylbutan-1-ol + NAD(+) in the intracellular. MNXR22908_i (EC 1.1.1.1), encoded by MetaCyc_GCNH_585_MONOMER or MetaCyc_GCNH_695_MONOMER.
- phytenal: C20H38O + NAD(+) + H2O ⇌ phytenate: C20H37O2 + NADH(2-) + 2 H(+) in the intracellular. RXN66-479, no gene assigned.
- H(+) + NADH(2-) + (5-hydroxyindol-3-yl)acetaldehyde ⇌ NAD(+) + 5-hydroxytryptophol in the intracellular. MNXR21032_i (EC 1.1.1.1), encoded by MetaCyc_GCNH_585_MONOMER or MetaCyc_GCNH_695_MONOMER.
- H(+) + NADH(2-) + a [lipoyl-carrier protein] N6-lipoyl-L-lysine ⇌ a [lipoyl-carrier protein] N6-dihydrolipoyl-L-lysine + NAD(+) in the intracellular. MNXR61473_i (EC 1.8.1.4), encoded by MetaCyc_GCNH_689_MONOMER.
- H(+) + NADH(2-) + a [2-oxoglutarate dehydrogenase E2 protein] N6-lipoyl-L-lysine ⇌ a [2-oxoglutarate dehydrogenase E2 protein] N6-dihydrolipoyl-L-lysine + NAD(+) in the intracellular. MNXR22917_i (EC 1.8.1.4), no gene assigned.
- H(+) + NADH(2-) + an [apo BCAA dehydrogenase E2 protein] N6-lipoyl-L-lysine ⇌ an [apo BCAA dehydrogenase E2 protein] N6-dihydrolipoyl-L-lysine + NAD(+) in the intracellular. MNXR22918_i (EC 1.8.1.4), encoded by MetaCyc_GCNH_686_MONOMER.
- isobutyryl-CoA + an [apo BCAA dehydrogenase E2 protein] N6-dihydrolipoyl-L-lysine ⇌ an [apo BCAA dehydrogenase E2 protein] N6-S-[2-methylpropanoyl]dihydrolipoyl-L-lysine + CoA in the intracellular. MNXR19382_i (EC 2.3.1.168), encoded by MetaCyc_GCNH_686_MONOMER.